Microbacterium_sp__Leaf347_SEED_model (roschlec/phdproject): Anthocyanin biosynthesis
Organism: Microbacterium sp. Leaf347
8 reactions and 2 genes.
The model file names no subsystems; reactions are grouped by the subsystem or pathway that their identifiers have in BiGG, VMH, KEGG or MetaCyc, so a group may be only a fragment of its pathway.

1. hydroxycinnamoyl CoA anthocyanidin 3 5 diglucoside 5 O glucoside 6 O hydroxycinnamoyltransferase (rxn07670_c0), EC 2.3.1.153
   4-Coumaroyl-CoA + Pelargonin ⇌ CoA + Pelargonidin 3-O-beta-D-glucoside 5-O-(6-coumaroyl-beta-D-glucoside)  (cytosol_0)
   Genes: fig|1736347.4.peg.1252

2. hydroxycinnamoyl CoA anthocyanidin 3 5 diglucoside 5 O glucoside 6 O hydroxycinnamoyltransferase (rxn07721_c0), EC 2.3.1.153
   Caffeoyl-CoA + Cyanin ⇌ CoA + Cyanidin 3-glucoside 5-caffeoylglucoside  (cytosol_0)
   Genes: fig|1736347.4.peg.1252

3. hydroxycinnamoyl CoA anthocyanidin 3 5 diglucoside 5 O glucoside 6 O hydroxycinnamoyltransferase (rxn07734_c0), EC 2.3.1.153
   Caffeoyl-CoA + Delphin ⇌ CoA + Delphinidin 3-glucoside 5-caffoyl-glucoside  (cytosol_0)
   Genes: fig|1736347.4.peg.1252

4. UDP-glucose:cyanidin 3-O-rutinoside 5-O-beta-D-glucosyltransferase (rxn04634_c0), EC 2.4.1.116
   UDP-glucose + Cyanidin 3-O-rutinoside ⇌ UDP + Cyanidin 3-O-rutinoside 5-O-beta-D-glucoside  (cytosol_0)
   Genes: fig|1736347.4.peg.1510

5. hydroxycinnamoyl CoA anthocyanidin 3 5 diglucoside 5 O glucoside 6 O hydroxycinnamoyltransferase (rxn07673_c0), EC 2.3.1.153
   4-Coumaroyl-CoA + Delphin ⇌ CoA + Delphinidin 3-O-beta-D-glucoside 5-O-(6-coumaroyl-beta-D-glucoside)  (cytosol_0)
   Genes: fig|1736347.4.peg.1252

6. UDP glucose pelargonidin 3 O rutinoside 5 O beta D glucosyltransferase (rxn04618_c0), EC 2.4.1.116
   UDP-glucose + Pelargonidin 3-O-rutinoside ⇌ UDP + Pelargonidin 3-rutinoside-5-glucopyranoside  (cytosol_0)
   Genes: fig|1736347.4.peg.1510

7. hydroxycinnamoyl CoA anthocyanidin 3 5 diglucoside 5 O glucoside 6 O hydroxycinnamoyltransferase (rxn07720_c0), EC 2.3.1.153
   Caffeoyl-CoA + Pelargonin ⇌ CoA + Pelargonidin 3-glucoside 5-caffeoylglucoside  (cytosol_0)
   Genes: fig|1736347.4.peg.1252

8. hydroxycinnamoyl CoA anthocyanidin 3 5 diglucoside 5 O glucoside 6 O hydroxycinnamoyltransferase (rxn07672_c0), EC 2.3.1.153
   4-Coumaroyl-CoA + Cyanin ⇌ CoA + Cyanidin 3-O-beta-D-glucoside 5-O-(6-coumaroyl-beta-D-glucoside)  (cytosol_0)
   Genes: fig|1736347.4.peg.1252

Genes: fig|1736347.4.peg.1252, fig|1736347.4.peg.1510